Generated by homology with MetaCyc database (JunGeng/Microbiota-D3): sucrose degradation IV (sucrose phosphorylase)
Organism: Lancefieldella rimae ATCC 49626
3 reactions and 4 genes.

- ATP + beta-D-fructofuranose → ADP + beta-D-fructofuranose 6-phosphate + H+ in the system. fructokinase;ATP:D-fructose 6-phosphotransferase;manno(fructo)kinase (EC 2.7.1.4), encoded by ATORI0001_RS03940 or ATORI0001_RS07215. Rhea 16126; KEGG R00760.
- D-glucose-6-phosphate ⇌ beta-D-fructofuranose 6-phosphate in the system. phosphohexose isomerase;phosphoglucose isomerase;glucose-6-phosphate isomerase;Glucose-6-phosphate isomerase;glucose 6-phosphate isomerase (EC 5.3.1.9), encoded by pgi. Rhea 11819; KEGG R00771.
- alpha-D-glucopyranose 1-phosphate ⇌ D-glucose-6-phosphate in the system. phosphoglucomutase;alpha-phosphoglucomutase (EC 5.4.2.2), encoded by ATORI0001_RS02305. Rhea 23539; KEGG R00959.

Genes: ATORI0001_RS03940, ATORI0001_RS07215, ATORI0001_RS02305, pgi